Core_model_1_0_0_alpha (Subasree514/Flux_Simulations): -alaninebiosynthesisII
Organism: an organism or community that the file does not name
4 reactions.

1. 3-HYDROXYPROPIONATE-DEHYDROGENASE-RXN:NIL (3_HYDROXYPROPIONATE_DEHYDROGENASE_RXN_m), EC 1.1.1.59
   3-HYDROXY-PROPIONATE + NAD -> H+ + MALONATE-S-ALD + NADH  (mitochondrion)

2. PROPCOASYN-RXN:NIL (PROPCOASYN_RXN_x), EC 1.3.99.3
   NAD + PROPIONYL-COA -> H+ + NADH + ACRYLYL-COA  (peroxisome)

3. RXN-6383:NIL (RXN_6383_x), EC 4.2.1.17
   3-HYDROXY-PROPIONYL-COA <-> H2O + 4 H+ + ACRYLYL-COA  (peroxisome)

4. RXN-6384:NIL (RXN_6384_x), EC 3.1.2.4
   3-HYDROXY-PROPIONYL-COA + H2O -> 5 H+ + 3-HYDROXY-PROPIONATE + CO-A  (peroxisome)